S93_minglc_871_04-11-2021 (andreas-wagner-uzh/community-assembly-2022): Tryptophan metabolism
Organism: an organism or community that the file does not name
3 reactions.
The model file names no subsystems; reactions are grouped by the subsystem or pathway that their identifiers have in BiGG, VMH, KEGG or MetaCyc, so a group may be only a fragment of its pathway.

- H2O + Formylanthranilate → for + anth in the cytosol. N-Formylanthranilate amidohydrolase, no gene assigned.
- H2O + o-Aminomuconate → NH3 + 4-Oxalocrotonate in the cytosol. rxn02743, no gene assigned.
- NAD + CoA + 2-Oxoadipate → NADH + CO2 + H+ + Glutaryl-CoA in the cytosol. 2-Oxoadipate:lipoamde 2-oxidoreductase(decarboxylating and, no gene assigned.